A KEGG organism pathway
Organism: Streptococcus oralis (Prokaryotes > Bacteria > Bacilli > Streptococcus) (part 4 of 4)
Derived from the reference map by orthology, which does not show that the pathway is active here.

[Further reactions]
* HCO3- <=> CO2. HCO3- + H+ <=> CO2 + H2O (R10092, EC 4.2.1.1). Catalysed by carbonic anhydrase: SOR_0028.
* Starch <=> Dextrin. Starch <=> Dextrin + Maltose (R02112, EC 3.2.1.1, 3.2.1.133). Catalysed by alpha-amylase: SOR_0748; cyclomaltodextrinase / maltogenic alpha-amylase / neopullulanase: SOR_1023.
* Cyclomaltodextrin <=> Maltodextrin. Cyclomaltodextrin + H2O <=> Maltodextrin (R03122, EC 3.2.1.54). Catalysed by cyclomaltodextrinase / maltogenic alpha-amylase / neopullulanase: SOR_1023.
* Maltodextrin <=> Maltose. Maltodextrin + H2O <=> Maltose (R11262, EC 3.2.1.1, 3.2.1.133). Catalysed by alpha-amylase: SOR_0748; cyclomaltodextrinase / maltogenic alpha-amylase / neopullulanase: SOR_1023.
* Maltose <=> D-Glucose. Amylose + n D-Glucose <=> n Maltose (R05196, EC 2.4.1.25). Catalysed by 4-alpha-glucanotransferase: malM.
* S-Adenosyl-L-homocysteine <=> S-Inosyl-L-homocysteine. S-Adenosyl-L-homocysteine + H2O <=> S-Inosyl-L-homocysteine + Ammonia (R00193, EC 3.5.4.28). Catalysed by 5-methylthioadenosine/S-adenosylhomocysteine deaminase: SOR_0772.
* Tetrahydrobiopterin <=> 7,8-Dihydrobiopterin. Tetrahydrobiopterin + NADP+ <=> 7,8-Dihydrobiopterin + NADPH + H+ (R11765, EC 1.5.1.3). Catalysed by dihydrofolate reductase: SOR_0610.
* N-Acetylneuraminate <=> N-Acetyl-D-mannosamine. N-Acetylneuraminate <=> N-Acetyl-D-mannosamine + Pyruvate (R01811, EC 4.1.3.3). Catalysed by N-acetylneuraminate lyase: SOR_0557.
* Galactosylceramide <=> GM4. Galactosylceramide + N-Acetylneuraminate <=> GM4 + H2O (R04018, EC 3.2.1.18). Catalysed by sialidase-1: nanA (SOR_0548).
* Propanoate <=> Propanoyl phosphate. ATP + Propanoate <=> ADP + Propanoyl phosphate (R01353, EC 2.7.2.1). Catalysed by acetate kinase: ackA.
* D-Galactosamine 6-phosphate <=> D-Tagatose 6-phosphate. D-Galactosamine 6-phosphate + H2O <=> D-Tagatose 6-phosphate + Ammonia (R08365, EC 3.5.99.-). Catalysed by D-galactosamine 6-phosphate deaminase/isomerase: agaS (SOR_0061).
* D-Tagatose 6-phosphate <=> D-Tagatose 1,6-bisphosphate. D-Tagatose 6-phosphate + ATP <=> D-Tagatose 1,6-bisphosphate + ADP (R03236, EC 2.7.1.11, 2.7.1.144). Catalysed by 6-phosphofructokinase 1: pfkA; tagatose 6-phosphate kinase: lacC (SOR_1088).
* D-Tagatose 1,6-bisphosphate <=> D-Glyceraldehyde 3-phosphate. D-Tagatose 1,6-bisphosphate <=> Glycerone phosphate + D-Glyceraldehyde 3-phosphate (R01069, EC 4.1.2.40). Catalysed by tagatose 1,6-diphosphate aldolase: lacD (SOR_0062), lacD (SOR_1087).
* D-Tagatose 6-phosphate <=> D-Tagatose 1,6-bisphosphate. CTP + D-Tagatose 6-phosphate <=> CDP + D-Tagatose 1,6-bisphosphate (R03237, EC 2.7.1.11). Catalysed by 6-phosphofructokinase 1: pfkA.
* D-Tagatose 6-phosphate <=> D-Tagatose 1,6-bisphosphate. UTP + D-Tagatose 6-phosphate <=> UDP + D-Tagatose 1,6-bisphosphate (R03238, EC 2.7.1.11). Catalysed by 6-phosphofructokinase 1: pfkA.
* D-Tagatose 6-phosphate <=> D-Tagatose 1,6-bisphosphate. ITP + D-Tagatose 6-phosphate <=> IDP + D-Tagatose 1,6-bisphosphate (R03239, EC 2.7.1.11). Catalysed by 6-phosphofructokinase 1: pfkA.
* myo-Inositol 4-phosphate <=> myo-Inositol. myo-Inositol 4-phosphate + H2O <=> myo-Inositol + Orthophosphate (R01186, EC 3.1.3.25). Catalysed by myo-inositol-1(or 4)-monophosphatase: SOR_0726.
* Agmatine <=> N-Carbamoylputrescine. Agmatine + H2O <=> N-Carbamoylputrescine + Ammonia (R01416, EC 3.5.3.12). Catalysed by agmatine deiminase: SOR_1014.
* N-Carbamoylputrescine <=> Putrescine. N-Carbamoylputrescine + H2O <=> Putrescine + CO2 + Ammonia (R01152, EC 3.5.1.53). Catalysed by N-carbamoylputrescine amidase: SOR_1013.
* Putrescine <=> N-Acetylputrescine. Acetyl-CoA + Putrescine <=> CoA + N-Acetylputrescine (R01154, EC 2.3.1.57). Catalysed by diamine N-acetyltransferase: SOR_0046.
* Agmatine <=> N1-[(S)-3-amino-3-carboxypropyl]agmatine. N1-[(S)-3-amino-3-carboxypropyl]agmatine + NADP+ + H2O <=> Agmatine + L-Aspartate 4-semialdehyde + NADPH + H+ (R13291, EC 1.5.1.55). Catalysed by carboxyaminopropylagmatine dehydrogenase: SOR_1016.
* N1-[(S)-3-amino-3-carboxypropyl]agmatine <=> N1-(3-Aminopropyl)agmatine. N1-[(S)-3-amino-3-carboxypropyl]agmatine <=> N1-(3-Aminopropyl)agmatine + CO2 (R13284, EC 4.1.1.127). Catalysed by carboxyaminopropylagmatine decarboxylase: SOR_1015.
* 3,4-Dihydroxymandelaldehyde <=> 3,4-Dihydroxyphenylethyleneglycol. 3,4-Dihydroxyphenylethyleneglycol + NAD+ <=> 3,4-Dihydroxymandelaldehyde + NADH + H+ (R04880, EC 1.1.1.1). Catalysed by acetaldehyde dehydrogenase / alcohol dehydrogenase: adhE.
* 3'-Phosphoadenylyl sulfate <=> Adenylyl sulfate. 3'-Phosphoadenylyl sulfate + H2O <=> Adenylyl sulfate + Orthophosphate (R00508, EC 3.1.3.7). Catalysed by bifunctional oligoribonuclease and PAP phosphatase NrnA: SOR_1280.
* UDP-L-arabinose <=> UDP-L-arabinofuranose (R09009, EC 5.4.99.9). Catalysed by UDP-galactopyranose mutase: glf.
* Lactose <=> alpha-D-Glucose + D-Galactose. Lactose + H2O <=> alpha-D-Glucose + D-Galactose (R01678, EC 3.2.1.23). Catalysed by beta-galactosidase: bgaA (SOR_0699).
* Lactose <=> Lactose 6'-phosphate. Protein N(pi)-phospho-L-histidine + Lactose <=> Protein histidine + Lactose 6'-phosphate (R04393, EC 2.7.1.207). Catalysed by lactose PTS system EIIA component: lacF (SOR_1085); lactose PTS system EIICB component: lacE (SOR_1084).
* Lactose 6'-phosphate <=> D-Galactose 6-phosphate. Lactose 6'-phosphate + H2O <=> beta-D-Glucose + D-Galactose 6-phosphate (R03256, EC 3.2.1.85). Catalysed by 6-phospho-beta-galactosidase: lacG (SOR_1083).
* D-Galactose 6-phosphate <=> D-Tagatose 6-phosphate (R03240, EC 5.3.1.26). Catalysed by galactose-6-phosphate isomerase: lacB (SOR_1089), lacA (SOR_1090).
* Raffinose <=> Sucrose. Raffinose + H2O <=> D-Galactose + Sucrose (R01103, EC 3.2.1.22). Catalysed by alpha-galactosidase: agaN (SOR_0433).
* Raffinose <=> Melibiose. Raffinose + H2O <=> Melibiose + D-Fructose (R02410, EC 3.2.1.26). Catalysed by beta-fructofuranosidase: SOR_1534.
* Melibiose <=> D-Glucose. Melibiose + H2O <=> D-Galactose + D-Glucose (R01101, EC 3.2.1.22). Catalysed by alpha-galactosidase: agaN.
* Stachyose <=> D-Gal alpha 1->6D-Gal alpha 1->6D-Glucose. Stachyose + H2O <=> D-Gal alpha 1->6D-Gal alpha 1->6D-Glucose + D-Fructose (R03635, EC 3.2.1.26). Catalysed by beta-fructofuranosidase: SOR_1534.
* D-Gal alpha 1->6D-Gal alpha 1->6D-Glucose <=> D-Galactose. D-Gal alpha 1->6D-Gal alpha 1->6D-Glucose + H2O <=> D-Galactose + Melibiose (R05549, EC 3.2.1.22). Catalysed by alpha-galactosidase: agaN.
* Raffinose <=> Stachyose. Stachyose + H2O <=> Raffinose + D-Galactose (R03634, EC 3.2.1.22). Catalysed by alpha-galactosidase: agaN.
* sn-Glycerol 3-phosphate <=> Glycerone phosphate. sn-Glycerol 3-phosphate + NAD+ <=> Glycerone phosphate + NADH + H+ (R00842, EC 1.1.1.94). Catalysed by glycerol-3-phosphate dehydrogenase (NAD(P)+): gpdA (SOR_0133).
* sn-Glycerol 3-phosphate <=> Glycerone phosphate. sn-Glycerol 3-phosphate + NADP+ <=> Glycerone phosphate + NADPH + H+ (R00844, EC 1.1.1.94). Catalysed by glycerol-3-phosphate dehydrogenase (NAD(P)+): gpdA.
* sn-Glycerol 3-phosphate <=> Glycerone phosphate. sn-Glycerol 3-phosphate + Oxygen <=> Glycerone phosphate + Hydrogen peroxide (R00846, EC 1.1.3.21). Catalysed by alpha-glycerophosphate oxidase: glpD (SOR_1916).
* sn-Glycerol 3-phosphate <=> Glycerol. ATP + Glycerol <=> ADP + sn-Glycerol 3-phosphate (R00847, EC 2.7.1.30). Catalysed by glycerol kinase: glpK (SOR_1917).
* sn-Glycerol 3-phosphate <=> 1-Acyl-sn-glycerol 3-phosphate. Acyl phosphate + sn-Glycerol 3-phosphate <=> 1-Acyl-sn-glycerol 3-phosphate + Orthophosphate (R12241, EC 2.3.1.275). Catalysed by acyl phosphate:glycerol-3-phosphate acyltransferase: SOR_0818.
* 1,2-Diacyl-sn-glycerol <=> 1,2-Diacyl-3-alpha-D-glucosyl-sn-glycerol. UDP-glucose + 1,2-Diacyl-sn-glycerol <=> UDP + 1,2-Diacyl-3-alpha-D-glucosyl-sn-glycerol (R10850, EC 2.4.1.337). Catalysed by 1,2-diacylglycerol 3-alpha-glucosyltransferase: SOR_1157.
* N-Acetyl-D-glucosamine 6-phosphate <=> D-Glucosamine 6-phosphate. N-Acetyl-D-glucosamine 6-phosphate + H2O <=> D-Glucosamine 6-phosphate + Acetate (R02059, EC 3.5.1.25). Catalysed by N-acetylglucosamine-6-phosphate deacetylase: nagA (SOR_0167).
* N-Acetyl-D-glucosamine 6-phosphate <=> N-Acetyl-D-mannosamine 6-phosphate (R02087, EC 5.1.3.9). Catalysed by N-acylglucosamine-6-phosphate 2-epimerase: nanE (SOR_0549).
* Lactosylceramide <=> Globotriaosylceramide. H2O + Globotriaosylceramide <=> D-Galactose + Lactosylceramide (R05961, EC 3.2.1.22). Catalysed by alpha-galactosidase: agaN.
* Globotriaosylceramide <=> Globoside. H2O + Globoside <=> N-Acetyl-D-galactosamine + Globotriaosylceramide (R05963, EC 3.2.1.52). Catalysed by hexosaminidase: SOR_0054, SOR_1642, SOR_1900.
* GM3 <=> GM2. GM2 + H2O <=> GM3 + N-Acetyl-D-galactosamine (R06004, EC 3.2.1.52). Catalysed by hexosaminidase: SOR_0054, SOR_1642, SOR_1900.
* CDP-diacylglycerol <=> Phosphatidylglycerophosphate. CDP-diacylglycerol + sn-Glycerol 3-phosphate <=> CMP + Phosphatidylglycerophosphate (R01801, EC 2.7.8.5). Catalysed by CDP-diacylglycerol---glycerol-3-phosphate 3-phosphatidyltransferase: pgsA (SOR_1970).
* Phosphatidylglycerophosphate <=> Phosphatidylglycerol. Phosphatidylglycerophosphate + H2O <=> Phosphatidylglycerol + Orthophosphate (R02029, EC 3.1.3.27). Catalysed by phosphatidylglycerophosphatase: SOR_1560.
* Cardiolipin <=> Phosphatidylglycerol. 2 Phosphatidylglycerol <=> Cardiolipin + Glycerol (R07390, EC 2.7.8.-). Catalysed by cardiolipin synthase A/B: SOR_1788.
* D-Glucose 6-phosphate <=> D-Glucose. ATP + D-Glucose <=> ADP + D-Glucose 6-phosphate (R00299, EC 2.7.1.2). Catalysed by glucokinase: glk.
* D-Glucose 6-phosphate <=> D-Fructose 6-phosphate (R00771, EC 5.3.1.9). Catalysed by glucose-6-phosphate isomerase: gpi.
* Lactosylceramide <=> Glucosylceramide. Lactosylceramide + H2O <=> Glucosylceramide + D-Galactose (R03355, EC 3.2.1.23). Catalysed by beta-galactosidase: bgaA.
* Lactosylceramide sulfate <=> Gangliotriaosylceramide-II3 sulfate. Gangliotriaosylceramide-II3 sulfate + H2O <=> Lactosylceramide sulfate + N-Acetyl-D-galactosamine (R12963, EC 3.2.1.52). Catalysed by hexosaminidase: SOR_0054, SOR_1642, SOR_1900.
* Cys-Gly <=> Glycine + L-Cysteine. Cys-Gly + H2O <=> L-Cysteine + Glycine (R00899, EC 3.4.11.2). Catalysed by aminopeptidase N: pepN (SOR_1196).
* R-S-Cysteinylglycine <=> S-Substituted L-cysteine. R-S-Cysteinylglycine + H2O <=> S-Substituted L-cysteine + Glycine (R04951, EC 3.4.11.2). Catalysed by aminopeptidase N: pepN.
* Glutathione disulfide <=> Glutathione. 2 Glutathione + NADP+ <=> Glutathione disulfide + NADPH + H+ (R00115, EC 1.8.1.7). Catalysed by glutathione reductase (NADPH): SOR_0801.
* Glutathione disulfide <=> Glutathione. Hydrogen peroxide + 2 Glutathione <=> Glutathione disulfide + 2 H2O (R00274, EC 1.11.1.9). Catalysed by glutathione peroxidase: SOR_0329.
* L-Asparagine <=> L-Aspartate. ATP + L-Aspartate + Ammonia <=> AMP + Diphosphate + L-Asparagine (R00483, EC 6.3.1.1). Catalysed by aspartate--ammonia ligase: asnA (SOR_0260).
* L-Asparagine <=> L-Aspartate. L-Asparagine + H2O <=> L-Aspartate + Ammonia (R00485, EC 3.5.1.1). Catalysed by L-asparaginase: ansB (SOR_0233).
* ITP <=> IMP. ITP + H2O <=> IMP + Diphosphate (R00720, EC 3.6.1.66). Catalysed by XTP/dITP diphosphohydrolase: SOR_0347.
* ITP <=> IDP. ATP + IDP <=> ADP + ITP (R00722, EC 2.7.4.6). Catalysed by nucleoside-diphosphate kinase: ndk.
* Ethanol <=> Acetaldehyde. Ethanol + NAD+ <=> Acetaldehyde + NADH + H+ (R00754, EC 1.1.1.1). Catalysed by acetaldehyde dehydrogenase / alcohol dehydrogenase: adhE.
* ADP-ribose <=> D-Ribose 5-phosphate. ADP-ribose + H2O <=> AMP + D-Ribose 5-phosphate (R01054, EC 3.6.1.13, 3.6.1.-). Catalysed by ADP-ribose diphosphatase: SOR_1106.
* Butanal <=> Butanoyl-CoA. Butanal + CoA + NAD+ <=> Butanoyl-CoA + NADH + H+ (R01172, EC 1.2.1.10). Catalysed by acetaldehyde dehydrogenase / alcohol dehydrogenase: adhE.
* O-Acetyl-L-homoserine <=> L-Homocysteine. O-Acetyl-L-homoserine + Hydrogen sulfide <=> L-Homocysteine + Acetate (R01287, EC 2.5.1.49). Catalysed by O-acetylhomoserine (thiol)-lyase: SOR_0849.
* L-Asparagine <=> 2-Oxosuccinamate. L-Asparagine + 2-Oxo acid <=> 2-Oxosuccinamate + L-Amino acid (R01346, EC 2.6.1.14). Catalysed by asparagine---oxo-acid transaminase: SOR_0639.
* Deoxycytidine <=> dCMP. dCMP + H2O <=> Deoxycytidine + Orthophosphate (R01664, EC 3.1.3.5, 3.1.3.-). Catalysed by 2',3'-cyclic-nucleotide 2'-phosphodiesterase / 3'-nucleotidase / 5'-nucleotidase: SOR_1910; pyrimidine 5'-nucleotidase: SOR_0980.
* (R)-S-Lactoylglutathione <=> (R)-Lactate. (R)-S-Lactoylglutathione + H2O <=> Glutathione + (R)-Lactate (R01736, EC 3.1.2.6). Catalysed by hydroxyacylglutathione hydrolase: SOR_1503.
* O-Acetyl-L-homoserine <=> L-Homoserine. Acetyl-CoA + L-Homoserine <=> CoA + O-Acetyl-L-homoserine (R01776, EC 2.3.1.31). Catalysed by homoserine O-succinyltransferase/O-acetyltransferase: SOR_1460.
* O-Acetyl-L-homoserine <=> L-Homocysteine. O-Acetyl-L-homoserine + Thiosulfate + Thioredoxin + H+ <=> L-Homocysteine + Sulfite + Thioredoxin disulfide + Acetate (R02026). Catalysed by cystathionine gamma-synthase: SOR_0662; O-acetylhomoserine (thiol)-lyase: SOR_0849.
* Nicotinamide-beta-riboside <=> Nicotinamide. Nicotinamide-beta-riboside + Orthophosphate <=> Nicotinamide + alpha-D-Ribose 1-phosphate (R02294, EC 2.4.2.1). Catalysed by purine-nucleoside phosphorylase: SOR_1186; purine-nucleoside phosphorylase: deoD, SOR_1519.
* Nicotinamide-beta-riboside <=> Nicotinamide D-ribonucleotide. Nicotinamide D-ribonucleotide + H2O <=> Nicotinamide-beta-riboside + Orthophosphate (R02323, EC 3.1.3.5). Catalysed by 2',3'-cyclic-nucleotide 2'-phosphodiesterase / 3'-nucleotidase / 5'-nucleotidase: SOR_1910.
* Nicotinamide D-ribonucleotide <=> NAD+. ATP + Nicotinamide D-ribonucleotide <=> Diphosphate + NAD+ (R00137, EC 2.7.7.1, 2.7.7.18). Catalysed by nicotinate-nucleotide adenylyltransferase: SOR_1557; HTH-type transcriptional regulator, transcriptional repressor of NAD biosynthesis genes: SOR_1931.
* Nicotinamide-beta-riboside <=> Nicotinamide D-ribonucleotide. ATP + Nicotinamide-beta-riboside <=> ADP + Nicotinamide D-ribonucleotide (R02324, EC 2.7.1.22). Catalysed by HTH-type transcriptional regulator, transcriptional repressor of NAD biosynthesis genes: SOR_1931.
* Deoxycytidine <=> Deoxyuridine. Deoxycytidine + H2O <=> Deoxyuridine + Ammonia (R02485, EC 3.5.4.5). Catalysed by cytidine deaminase: cdd.
* Deoxyuridine <=> dUMP. ATP + Deoxyuridine <=> ADP + dUMP (R02099, EC 2.7.1.21). Catalysed by thymidine kinase: tdk.
* Deoxyuridine <=> dUMP. dUMP + H2O <=> Deoxyuridine + Orthophosphate (R02102, EC 3.1.3.5, 3.1.3.-). Catalysed by 2',3'-cyclic-nucleotide 2'-phosphodiesterase / 3'-nucleotidase / 5'-nucleotidase: SOR_1910; pyrimidine 5'-nucleotidase: SOR_0980.
* Deoxyuridine <=> Uracil. Deoxyuridine + Orthophosphate <=> Uracil + 2-Deoxy-D-ribose 1-phosphate (R02484, EC 2.4.2.2, 2.4.2.1). Catalysed by pyrimidine-nucleoside phosphorylase: deoA; purine-nucleoside phosphorylase: SOR_1186; purine-nucleoside phosphorylase: deoD, SOR_1519.
* (R)-S-Lactoylglutathione <=> Methylglyoxal. (R)-S-Lactoylglutathione <=> Glutathione + Methylglyoxal (R02530, EC 4.4.1.5). Catalysed by lactoylglutathione lyase: SOR_1207.
* beta-D-Fructose 6-phosphate <=> alpha-D-Glucose 6-phosphate. alpha-D-Glucose 6-phosphate <=> beta-D-Fructose 6-phosphate (R02740, EC 5.3.1.9). Catalysed by glucose-6-phosphate isomerase: gpi.
* 2-Deoxy-D-ribose 1-phosphate <=> 2-Deoxy-D-ribose 5-phosphate (R02749, EC 5.4.2.7). Catalysed by phosphopentomutase: deoB.
* 2-Deoxy-D-ribose 5-phosphate <=> D-Glyceraldehyde 3-phosphate. 2-Deoxy-D-ribose 5-phosphate <=> D-Glyceraldehyde 3-phosphate + Acetaldehyde (R01066, EC 4.1.2.4). Catalysed by deoxyribose-phosphate aldolase: deoC (SOR_0812).
* 3-Oxoacyl-[acyl-carrier protein] <=> (3R)-3-Hydroxyacyl-[acyl-carrier protein]. (3R)-3-Hydroxyacyl-[acyl-carrier protein] + NADP+ <=> 3-Oxoacyl-[acyl-carrier protein] + NADPH + H+ (R02767, EC 1.1.1.100). Catalysed by 3-oxoacyl-[acyl-carrier protein] reductase: SOR_1200, fabG.
* (3R)-3-Hydroxyacyl-[acyl-carrier protein] <=> trans-2,3-Dehydroacyl-[acyl-carrier protein]. (3R)-3-Hydroxyacyl-[acyl-carrier protein] <=> trans-2,3-Dehydroacyl-[acyl-carrier protein] + H2O (R10208, EC 4.2.1.59). Catalysed by 3-hydroxyacyl-[acyl-carrier-protein] dehydratase: fabA.
* UDP-N-acetylmuramoyl-L-alanine <=> UDP-N-acetylmuramoyl-L-alanyl-D-glutamate. ATP + UDP-N-acetylmuramoyl-L-alanine + D-Glutamate <=> ADP + Orthophosphate + UDP-N-acetylmuramoyl-L-alanyl-D-glutamate (R02783, EC 6.3.2.9). Catalysed by UDP-N-acetylmuramoylalanine--D-glutamate ligase: murD (SOR_1415).
* UDP-N-acetylmuramoyl-L-alanyl-D-glutamate <=> UDP-N-acetylmuramoyl-L-alanyl-gamma-D-glutamyl-L-lysine. ATP + UDP-N-acetylmuramoyl-L-alanyl-D-glutamate + L-Lysine <=> ADP + Orthophosphate + UDP-N-acetylmuramoyl-L-alanyl-gamma-D-glutamyl-L-lysine (R02786, EC 6.3.2.7). Catalysed by UDP-N-acetylmuramoyl-L-alanyl-D-glutamate-L-lysine ligase: murE (SOR_0659).
* UDP-N-acetylmuramoyl-L-alanyl-gamma-D-glutamyl-L-lysine <=> UDPMurNAc(oyl-L-Ala-D-gamma-Glu-L-Lys-D-Ala-D-Ala). ATP + UDP-N-acetylmuramoyl-L-alanyl-gamma-D-glutamyl-L-lysine + D-Alanyl-D-alanine <=> ADP + Orthophosphate + UDPMurNAc(oyl-L-Ala-D-gamma-Glu-L-Lys-D-Ala-D-Ala) (R04573, EC 6.3.2.10). Catalysed by UDP-N-acetylmuramoyl-tripeptide--D-alanyl-D-alanine ligase: murF.
* UDPMurNAc(oyl-L-Ala-D-gamma-Glu-L-Lys-D-Ala-D-Ala) <=> MurAc(oyl-L-Ala-D-gamma-Glu-L-Lys-D-Ala-D-Ala)-diphospho-undecaprenol. UDPMurNAc(oyl-L-Ala-D-gamma-Glu-L-Lys-D-Ala-D-Ala) + di-trans,poly-cis-Undecaprenyl phosphate <=> UMP + MurAc(oyl-L-Ala-D-gamma-Glu-L-Lys-D-Ala-D-Ala)-diphospho-undecaprenol (R05629, EC 2.7.8.13). Catalysed by phospho-N-acetylmuramoyl-pentapeptide-transferase: mraY.
* MurAc(oyl-L-Ala-D-gamma-Glu-L-Lys-D-Ala-D-Ala)-diphospho-undecaprenol <=> Undecaprenyl-diphospho-N-acetylmuramoyl-(N-acetylglucosamine)-L-alanyl-gamma-D-glutamyl-L-lysyl-D-alanyl-D-alanine. MurAc(oyl-L-Ala-D-gamma-Glu-L-Lys-D-Ala-D-Ala)-diphospho-undecaprenol + UDP-N-acetyl-alpha-D-glucosamine <=> Undecaprenyl-diphospho-N-acetylmuramoyl-(N-acetylglucosamine)-L-alanyl-gamma-D-glutamyl-L-lysyl-D-alanyl-D-alanine + UDP (R05662, EC 2.4.1.227). Catalysed by UDP-N-acetylglucosamine--N-acetylmuramyl-(pentapeptide) pyrophosphoryl-undecaprenol N-acetylglucosamine transferase: murG.
* Undecaprenyl-diphospho-N-acetylmuramoyl-(N-acetylglucosamine)-L-alanyl-gamma-D-glutamyl-L-lysyl-D-alanyl-D-alanine <=> Undecaprenyl-diphospho-N-acetylmuramoyl-(N-acetylglucosamine)-L-alanyl-D-isoglutaminyl-L-lysyl-D-alanyl-D-alanine. ATP + Undecaprenyl-diphospho-N-acetylmuramoyl-(N-acetylglucosamine)-L-alanyl-gamma-D-glutamyl-L-lysyl-D-alanyl-D-alanine + Ammonia <=> ADP + Orthophosphate + Undecaprenyl-diphospho-N-acetylmuramoyl-(N-acetylglucosamine)-L-alanyl-D-isoglutaminyl-L-lysyl-D-alanyl-D-alanine (R05030, EC 6.3.5.13). Catalysed by lipid II isoglutaminyl synthase (glutamine-hydrolysing): SOR_1448; lipid II isoglutaminyl synthase (glutamine-hydrolysing): SOR_1447.
* Undecaprenyl-diphospho-N-acetylmuramoyl-(N-acetylglucosamine)-L-alanyl-gamma-D-glutamyl-L-lysyl-D-alanyl-D-alanine <=> Undecaprenyl-diphospho-N-acetylmuramoyl-(N-acetylglucosamine)-L-alanyl-gamma-D-glutamyl-L-lysyl-(L-alanyl)-D-alanyl-D-alanine. L-Alanyl-tRNA + Undecaprenyl-diphospho-N-acetylmuramoyl-(N-acetylglucosamine)-L-alanyl-gamma-D-glutamyl-L-lysyl-D-alanyl-D-alanine <=> tRNA(Ala) + Undecaprenyl-diphospho-N-acetylmuramoyl-(N-acetylglucosamine)-L-alanyl-gamma-D-glutamyl-L-lysyl-(L-alanyl)-D-alanyl-D-alanine (R08779, EC 2.3.2.10). Catalysed by serine/alanine adding enzyme: murM (SOR_1963).
* XTP <=> Xanthosine 5'-phosphate. XTP + H2O <=> Xanthosine 5'-phosphate + Diphosphate (R02720, EC 3.6.1.66). Catalysed by XTP/dITP diphosphohydrolase: SOR_0347.
* Pantetheine <=> Pantetheine 4'-phosphate. ATP + Pantetheine <=> ADP + Pantetheine 4'-phosphate (R02971, EC 2.7.1.33). Catalysed by type I pantothenate kinase: coaA.
* 3-Mercaptolactate <=> Mercaptopyruvate. 3-Mercaptolactate + NAD+ <=> Mercaptopyruvate + NADH + H+ (R03104, EC 1.1.1.27). Catalysed by L-lactate dehydrogenase: ldh.
* UDP-N-acetylmuramoyl-L-alanine <=> UDP-N-acetylmuramate. ATP + UDP-N-acetylmuramate + L-Alanine <=> ADP + Orthophosphate + UDP-N-acetylmuramoyl-L-alanine (R03193, EC 6.3.2.8). Catalysed by UDP-N-acetylmuramate--alanine ligase: murC (SOR_0666).
* O-Acetyl-L-homoserine <=> L-Cystathionine. O-Acetyl-L-homoserine + L-Cysteine <=> L-Cystathionine + Acetate (R03217, EC 2.5.1.48). Catalysed by cystathionine gamma-synthase: SOR_0662.
* 2',3'-Cyclic AMP <=> 3'-AMP. 2',3'-Cyclic AMP + H2O <=> 3'-AMP (R03537, EC 3.1.4.16). Catalysed by 2',3'-cyclic-nucleotide 2'-phosphodiesterase / 3'-nucleotidase / 5'-nucleotidase: SOR_1910.
* 3'-AMP <=> Adenosine. 3'-AMP + H2O <=> Adenosine + Orthophosphate (R01562, EC 3.1.3.6). Catalysed by 2',3'-cyclic-nucleotide 2'-phosphodiesterase / 3'-nucleotidase / 5'-nucleotidase: SOR_1910.
* 2',3'-Cyclic UMP <=> 3'-UMP. 2',3'-Cyclic UMP + H2O <=> 3'-UMP (R03538, EC 3.1.4.16). Catalysed by 2',3'-cyclic-nucleotide 2'-phosphodiesterase / 3'-nucleotidase / 5'-nucleotidase: SOR_1910.
* 3'-UMP <=> Uridine. 3'-UMP + H2O <=> Uridine + Orthophosphate (R01877, EC 3.1.3.6). Catalysed by 2',3'-cyclic-nucleotide 2'-phosphodiesterase / 3'-nucleotidase / 5'-nucleotidase: SOR_1910.
* Carbamate <=> Carbamoyl phosphate. ATP + Carbamate <=> ADP + Carbamoyl phosphate (R01395, EC 6.3.5.5). Catalysed by carbamoyl-phosphate synthase large subunit: carB; carbamoyl-phosphate synthase small subunit: carA.
* L-Selenocysteine <=> L-Alanine + Hydrogen selenide. L-Selenocysteine + Reduced acceptor <=> Hydrogen selenide + L-Alanine + Acceptor (R03599, EC 4.4.1.16). Catalysed by cysteine desulfurase / selenocysteine lyase: sufS (SOR_0837).
* Glutaminyl-tRNA <=> L-Glutamyl-tRNA(Gln). Glutaminyl-tRNA + L-Glutamate + Orthophosphate + ADP <=> L-Glutamyl-tRNA(Gln) + L-Glutamine + ATP + H2O (R03905, EC 6.3.5.7). Catalysed by aspartyl-tRNA(Asn)/glutamyl-tRNA(Gln) amidotransferase subunit A: SOR_1587; aspartyl-tRNA(Asn)/glutamyl-tRNA(Gln) amidotransferase subunit B: SOR_1588; aspartyl-tRNA(Asn)/glutamyl-tRNA(Gln) amidotransferase subunit C: SOR_1586.
* L-Glutamyl-tRNA(Gln) <=> L-Glutamate. ATP + L-Glutamate + tRNA(Gln) <=> AMP + Diphosphate + L-Glutamyl-tRNA(Gln) (R03651, EC 6.1.1.24). Catalysed by nondiscriminating glutamyl-tRNA synthetase: gltX.
* 2',3'-Cyclic CMP <=> 3'-CMP. 2',3'-Cyclic CMP + H2O <=> 3'-CMP (R03929, EC 3.1.4.16). Catalysed by 2',3'-cyclic-nucleotide 2'-phosphodiesterase / 3'-nucleotidase / 5'-nucleotidase: SOR_1910.
* 3'-CMP <=> Cytidine. 3'-CMP + H2O <=> Cytidine + Orthophosphate (R02370, EC 3.1.3.6). Catalysed by 2',3'-cyclic-nucleotide 2'-phosphodiesterase / 3'-nucleotidase / 5'-nucleotidase: SOR_1910.
* Globoside <=> alpha-D-Galactosyl-(1->4)-beta-D-galactosyl-(1->4)-beta-D-glucosyl-(1<->1)-ceramide. alpha-D-Galactosyl-(1->4)-beta-D-galactosyl-(1->4)-beta-D-glucosyl-(1<->1)-ceramide + N-Acetyl-D-galactosamine <=> Globoside + H2O (R04184, EC 3.2.1.52). Catalysed by hexosaminidase: SOR_0054, SOR_1642, SOR_1900.
* alpha-D-Galactosyl-(1->4)-beta-D-galactosyl-(1->4)-beta-D-glucosyl-(1<->1)-ceramide <=> Lactosylceramide. alpha-D-Galactosyl-(1->4)-beta-D-galactosyl-(1->4)-beta-D-glucosyl-(1<->1)-ceramide + H2O <=> D-Galactose + Lactosylceramide (R03618, EC 3.2.1.22). Catalysed by alpha-galactosidase: agaN.
* N-Acetyl-D-galactosaminyl-(N-acetylneuraminyl)-D-galactosyl-D-glucosylceramide <=> GM3. N-Acetyl-D-galactosaminyl-(N-acetylneuraminyl)-D-galactosyl-D-glucosylceramide + H2O <=> GM3 + N-Acetyl-D-galactosamine (R04586, EC 3.2.1.52). Catalysed by hexosaminidase: SOR_0054, SOR_1642, SOR_1900.
* GM3 <=> Lactosylceramide. Lactosylceramide + N-Acetylneuraminate <=> GM3 + H2O (R03491, EC 3.2.1.18). Catalysed by sialidase-1: nanA.
* L-Selenocysteine <=> L-Selenocystathionine. O-Phosphorylhomoserine + L-Selenocysteine <=> L-Selenocystathionine + Orthophosphate (R04944, EC 2.5.1.48). Catalysed by cystathionine gamma-synthase: SOR_0662.
* L-Selenocystathionine <=> Selenohomocysteine. L-Selenocystathionine + H2O <=> Selenohomocysteine + Ammonia + Pyruvate (R04941, EC 4.4.1.13). Catalysed by cysteine-S-conjugate beta-lyase: SOR_0663.
* Selenohomocysteine <=> L-Selenomethionine. Selenohomocysteine + 5-Methyltetrahydropteroyltri-L-glutamate <=> L-Selenomethionine + Tetrahydropteroyltri-L-glutamate (R09365, EC 2.1.1.14). Catalysed by 5-methyltetrahydropteroyltriglutamate--homocysteine methyltransferase: SOR_1524.
* L-Selenomethionine <=> Selenomethionyl-tRNA(Met). ATP + L-Selenomethionine + tRNA(Met) <=> AMP + Diphosphate + Selenomethionyl-tRNA(Met) (R04773, EC 6.1.1.10). Catalysed by methionyl-tRNA synthetase: metS (SOR_0805).
* L-Selenocysteine <=> L-Selenocystathionine. O-Succinyl-L-homoserine + L-Selenocysteine <=> L-Selenocystathionine + Succinate (R04946, EC 2.5.1.48). Catalysed by cystathionine gamma-synthase: SOR_0662.
* GA2 <=> Lactosylceramide. GA2 + H2O <=> Lactosylceramide + N-Acetyl-D-galactosamine (R03492, EC 3.2.1.52). Catalysed by hexosaminidase: SOR_0054, SOR_1642, SOR_1900.
* 2',3'-Cyclic GMP <=> Guanosine 3'-phosphate. 2',3'-Cyclic GMP + H2O <=> Guanosine 3'-phosphate (R05135, EC 3.1.4.16). Catalysed by 2',3'-cyclic-nucleotide 2'-phosphodiesterase / 3'-nucleotidase / 5'-nucleotidase: SOR_1910.
* Guanosine 3'-phosphate <=> Guanosine. Guanosine 3'-phosphate + H2O <=> Guanosine + Orthophosphate (R02148, EC 3.1.3.6). Catalysed by 2',3'-cyclic-nucleotide 2'-phosphodiesterase / 3'-nucleotidase / 5'-nucleotidase: SOR_1910.
* trans-3-Chloroallyl aldehyde <=> trans-3-Chloro-2-propene-1-ol. trans-3-Chloro-2-propene-1-ol + NAD+ <=> trans-3-Chloroallyl aldehyde + NADH + H+ (R05233, EC 1.1.1.1). Catalysed by acetaldehyde dehydrogenase / alcohol dehydrogenase: adhE.
* cis-3-Chloroallyl aldehyde <=> cis-3-Chloro-2-propene-1-ol. cis-3-Chloro-2-propene-1-ol + NAD+ <=> cis-3-Chloroallyl aldehyde + NADH + H+ (R05234, EC 1.1.1.1). Catalysed by acetaldehyde dehydrogenase / alcohol dehydrogenase: adhE.
* 4-Chlorocatechol <=> 5-Chloro-2-hydroxymuconic semialdehyde. 4-Chlorocatechol + Oxygen <=> 5-Chloro-2-hydroxymuconic semialdehyde (R05406, EC 1.13.11.2). Catalysed by catechol 2,3-dioxygenase: SOR_0064.
* (R)-Lipoate <=> Lipoyl-AMP. ATP + (R)-Lipoate <=> Diphosphate + Lipoyl-AMP (R07770, EC 6.3.1.20). Catalysed by lipoate---protein ligase: SOR_0991.
* Maltose 6'-phosphate <=> Maltose. Maltose 6'-phosphate + H2O <=> Maltose + Orthophosphate (R10486, EC 3.1.3.90). Catalysed by maltose 6'-phosphate phosphatase: SOR_1367.
* L-Allothreonine <=> L-2-Amino-3-oxobutanoic acid. L-Allothreonine + NADP+ <=> L-2-Amino-3-oxobutanoic acid + NADPH + H+ (R10851, EC 1.1.1.381). Catalysed by 3-hydroxy acid dehydrogenase / malonic semialdehyde reductase: SOR_0401.
* (S)-2-Aminobutanoate <=> 2-Oxobutanoate. (S)-2-Aminobutanoate + 2-Oxoglutarate <=> 2-Oxobutanoate + L-Glutamate (R10991, EC 2.6.1.42). Catalysed by branched-chain amino acid aminotransferase: ilvE.
* (R)-Lipoate <=> Enzyme N6-(lipoyl)lysine. ATP + (R)-Lipoate + [Lipoyl-carrier protein]-L-lysine <=> Protein N6-(lipoyl)lysine + AMP + Diphosphate (R11143, EC 6.3.1.20). Catalysed by lipoate---protein ligase: SOR_0991.
* Acyl-[acyl-carrier protein] <=> Acyl phosphate. Acyl-[acyl-carrier protein] + Orthophosphate <=> Acyl phosphate + Acyl-carrier protein (R12240, EC 2.3.1.274). Catalysed by phosphate acyltransferase: plsX (SOR_0034).
* (R)-Lipoate <=> Lipoylprotein. ATP + (R)-Lipoate + Glycine cleavage system H <=> Lipoylprotein + AMP + Diphosphate (R12433, EC 6.3.1.20). Catalysed by lipoate---protein ligase: SOR_0991.
* Dihydrolipoate <=> Dihydrolipoyl-AMP. ATP + Dihydrolipoate <=> Dihydrolipoyl-AMP + Diphosphate (R12434). Catalysed by lipoate---protein ligase: SOR_0991.
* Acyl-[acyl-carrier protein] + Malonyl-[acyl-carrier protein] <=> 3-Oxoacyl-[acyl-carrier protein] + CO2 + Acyl-carrier protein (R02768, EC 2.3.1.179). Catalysed by 3-oxoacyl-[acyl-carrier-protein] synthase II: fabB.

[Other genes on the map]
* pbp2b (SOR_0561): penicillin-binding protein 2B [K00687]
* atpB (SOR_1126): proton-translocating ATPase, F0F1 ATP synthase,subunit A [K02108]
* atpF (SOR_1125): proton-translocating ATPase, F0F1 ATP synthase subunit B [K02109]
* atpE (SOR_1127): proton-translocating ATPase, F0F1 ATP synthase,subunit C [K02110]
* atpA (SOR_1123): proton-translocating ATPase, F1 sector,alpha-subunit [K02111; EC 7.1.2.2, 7.2.2.1]
* atpD (SOR_1121): proton-translocating ATPase, F1 sector,beta-subunit [K02112; EC 7.1.2.2, 7.2.2.1]
* atpH (SOR_1124): proton-translocating ATPase, subunit delta [K02113]
* atpC (SOR_1120): proton-translocating ATPase, F1 sector,epsilon-subunit [K02114]
* atpG (SOR_1122): proton-translocating ATPase, F1 sector,gamma-subunit [K02115]
* SOR_0710: N-acetylglucosamine-6-phosphate isomerase [K02564; EC 3.5.99.6]
* pbp1b (SOR_0126): penicillin-binding protein 1B [K03693]
* pbp1a (SOR_1641): penicillin-binding protein 1A [K05366; EC 2.4.99.28, 3.4.16.4]
* pbp3 (SOR_1141): D-alanyl-D-alanine carboxypeptidase,penicillin-binding protein 3 [K07258; EC 3.4.16.4]
* SOR_1465: vanY superfamily, D-alanyl-D-alanine carboxypeptidase [K07260; EC 3.4.17.14]
* pbp2a (SOR_0190): penicillin-binding protein 2A [K12555; EC 2.4.99.28, 3.4.16.4]
* pbp2x (SOR_0341): penicillin-binding protein 2X [K12556]

Name of this pathway: Metabolic pathways - Streptococcus oralis
KEGG pathway sor01100

[Modules complete in this genome]
* Valine/isoleucine biosynthesis, pyruvate => valine / 2-oxobutanoate => isoleucine (M00019)
* Cysteine biosynthesis, serine => cysteine (M00021)
* Tryptophan biosynthesis, chorismate => tryptophan (M00023)
* C10-C20 isoprenoid biosynthesis, bacteria (M00364)
* De novo purine biosynthesis, PRPP + glutamine => IMP (M00048)
* Adenine ribonucleotide biosynthesis, IMP => ADP,ATP (M00049)
* Guanine ribonucleotide biosynthesis, IMP => GDP,GTP (M00050)
* Pyrimidine ribonucleotide biosynthesis, UMP => UDP/UTP,CDP/CTP (M00052)
* Deoxyribonucleotide biosynthesis, ADP/GDP/CDP/UDP => dATP/dGTP/dCTP/dUTP (M00053)
* C1-unit interconversion, prokaryotes (M00140)
* Glycolysis, core module involving three-carbon compounds (M00002)
* PRPP biosynthesis, ribose-5P => PRPP (M00005)
* Pentose phosphate pathway, oxidative phase, glucose-6P => ribulose-5P (M00006)
* Glycolysis (Embden-Meyerhof pathway), glucose => pyruvate (M00001)
* Proline biosynthesis, glutamate => proline (M00015)
* Methionine biosynthesis, aspartate => homoserine => methionine (M00017)
* Threonine biosynthesis, aspartate => homoserine => threonine (M00018)
* Coenzyme A biosynthesis, pantothenate => CoA (M00120)
* UDP-Glc biosynthesis, Glc => UDP-Glc (M00549)
* Galactose degradation, Leloir pathway, galactose => alpha-D-glucose-1P (M00632)
* UDP-Gal biosynthesis, Gal => UDP-Gal (M00554)
* Isoleucine biosynthesis, threonine => 2-oxobutanoate => isoleucine (M00570)
* F-type ATPase, prokaryotes and chloroplasts (M00157)
* Phosphate acetyltransferase-acetate kinase pathway, acetyl-CoA => acetate (M00579)
* Leucine biosynthesis, 2-oxoisovalerate => 2-oxoisocaproate (M00432)
* Fatty acid biosynthesis, initiation (M00082)
* Fatty acid biosynthesis, elongation (M00083)
* Pyruvate oxidation, pyruvate => acetyl-CoA (M00307)
* Glycogen degradation, glycogen => glucose-6P (M00855)
* Glycogen biosynthesis, glucose-1P => glycogen/starch (M00854)
* Pyrimidine deoxyribonucleotide biosynthesis, UDP => dTTP (M00938)
* UDP-GlcNAc biosynthesis, prokaryotes, Fru-6P => UDP-GlcNAc (M00909)
* Pyridoxal phosphate biosynthesis, R5P + glyceraldehyde-3P + glutamine => pyridoxal-P (M00916)
* Thiamine salvage pathway, HMP/HET => TMP (M00899)
* UDP-MurNAc biosynthesis, Fru-6P => UDP-MurNAc (M00995)
* UDP-D-FucNAc4N biosynthesis, UDP-GlcNAc => UDP-D-FucNAc4N (M01037)
* PreQ1 biosynthesis, GTP => 7-Aminomethyl-7-deazaguanine (M00988)
* UDP-Galf biosynthesis, UDP-Glc => UDP-Galf (M01004)

[Related pathways]
* Glycolysis / Gluconeogenesis; Citrate cycle (TCA cycle); Pentose phosphate pathway; Pentose and glucuronate interconversions; Fructose and mannose metabolism; Galactose metabolism; Fatty acid biosynthesis; Fatty acid degradation; Mycolic acid biosynthesis; Oxidative phosphorylation; Arginine biosynthesis; Purine metabolism; Pyrimidine metabolism; Alanine, aspartate and glutamate metabolism; Glycine, serine and threonine metabolism; Monobactam biosynthesis; Cysteine and methionine metabolism; Valine, leucine and isoleucine degradation; Valine, leucine and isoleucine biosynthesis; Lysine biosynthesis; Lysine degradation; Arginine and proline metabolism; Carbapenem biosynthesis; Benzoate degradation; Tryptophan metabolism; Phenylalanine, tyrosine and tryptophan biosynthesis; Taurine and hypotaurine metabolism; Selenocompound metabolism; Cyanoamino acid metabolism; D-Amino acid metabolism; Glutathione metabolism; Starch and sucrose metabolism; Other glycan degradation; Amino sugar and nucleotide sugar metabolism; Streptomycin biosynthesis; O-Antigen nucleotide sugar biosynthesis; Exopolysaccharide biosynthesis; Peptidoglycan biosynthesis; Teichoic acid biosynthesis; Glycerolipid metabolism; Inositol phosphate metabolism; Glycerophospholipid metabolism; Sphingolipid metabolism; Pyruvate metabolism; Xylene degradation; Chloroalkane and chloroalkene degradation; Naphthalene degradation; Glyoxylate and dicarboxylate metabolism; Propanoate metabolism; Butanoate metabolism; C5-Branched dibasic acid metabolism; One carbon pool by folate; Methane metabolism; Carbon fixation by Calvin cycle; Other carbon fixation pathways; Thiamine metabolism; Riboflavin metabolism; Vitamin B6 metabolism; Nicotinate and nicotinamide metabolism; Pantothenate and CoA biosynthesis; Biotin metabolism; Lipoic acid metabolism; Folate biosynthesis; Porphyrin metabolism; Terpenoid backbone biosynthesis; Nitrogen metabolism; Sulfur metabolism
